One subsystem of 2702.525 (emmamglass/bacterialvaginosis_interactions), a genome-scale metabolic model of Gardnerella vaginalis: 7 reactions and 4 genes.
The model file names no subsystems; reactions are grouped by the subsystem or pathway that their identifiers have in BiGG, VMH, KEGG or MetaCyc, so a group may be only a fragment of its pathway.
Gene identifiers with a prefix, such as gvh:HMPREF9231_0222, appear to be sequence matches in KEGG and can belong to other species.

reaction | equation | compartment | EC | gene rule | PMID
Tyrosine Transaminase | 2-Oxoglutarate + L-Tyrosine <=> L-Glutamate + p-hydroxyphenylpyruvate | cytosol | 2.6.1.1, 2.6.1.5, 2.6.1.57 | gvh:HMPREF9231_0222 or gvh:HMPREF9231_1230 | -
R08774 | 2-Polyprenyl-6-methoxy-1,4-benzoquinone + S-Adenosyl-L-methionine <=> 2-Polyprenyl-3-methyl-6-methoxy-1,4-benzoquinone + S-Adenosyl-homocysteine + H+ | cytosol | 2.1.1.201 | mbar:MSBR2_2594 | -
S-Adenosyl-L-Methione:Demethylmenaquinone Methyltransferase | 2dmmq7 + S-Adenosyl-L-methionine <=> mql7 + S-Adenosyl-homocysteine + H+ | cytosol | 2.1.1.163 | mbar:MSBR2_2594 | -
S-adenosyl-L-methione:demethylmenaquinol methyltransferase | Demethylmenaquinol + S-Adenosyl-L-methionine <=> Menaquinol + S-Adenosyl-homocysteine + H+ | cytosol | 2.1.1.163 | mbar:MSBR2_2594 | -
rxn03397_c | 2-Octaprenyl-6-methoxy-1,4-benzoquinone + S-Adenosyl-L-methionine => 2-Octaprenyl-3-methyl-6-methoxy-1,4-benzoquinone + S-Adenosyl-homocysteine + H+ | cytosol | 2.1.1.201 | mbar:MSBR2_2594 | -
rxn04673 | 1-4-Dihydroxy-2-naphthoate + Phytyl diphosphate => Demethylphylloquinone + CO2 + PPi + 2 H+ | cytosol | 2.5.1.- | gvh:HMPREF9231_0993 | -
rxn04674 | Demethylphylloquinone + S-Adenosyl-L-methionine => Vitamin K1 + S-Adenosyl-homocysteine + H+ | cytosol | 2.1.1.163 | mbar:MSBR2_2594 | -

Subsystem: Ubiquinone and other terpenoid-quinone biosynthesis